166488Maize_C4GEM_vs1.0 (rtsantos3/RiceMM): Lipopolysaccharide biosynthesis
Organism: an organism or community that the file does not name
5 reactions.
The model file names no subsystems; reactions are grouped by the subsystem or pathway that their identifiers have in BiGG, VMH, KEGG or MetaCyc, so a group may be only a fragment of its pathway.

reaction | equation | compartment | EC | gene rule | PMID
R03254_c: 2-dehydro-3-deoxyphosphooctonate aldolase, putative / phospho-2-dehydro-3-deoxyoctonate aldolase, putative / 3-deoxy-D-manno-octulosonic acid 8-phosphate synthetase, putative | Phosphoenolpyruvate_c + D-Arabinose 5-phosphate + H2O_c -> 3-Deoxy-D-manno-octulosonate 8-phosphate + Orthophosphate_c | cytosol  | - | - | -
R03351_c: cytidylyltransferase family | CTP + 3-Deoxy-D-manno-octulosonate -> Pyrophosphate_c + CMP-3-deoxy-D-manno-octulosonate | cytosol  | - | - | -
R04658_c: 3-deoxy-D-manno-octulosonic acid transferase - related | 2,3,2'3'-Tetrakis(3-hydroxytetradecanoyl)-D-glucosaminyl-1,6-beta-D-glucosamine 1,4'-bisphosphate + CMP-3-deoxy-D-manno-octulosonate -> 3-Deoxy-D-manno-octulosonyl-lipid IV(A) + CMP | cytosol  | - | - | -
R05074_c: 3-deoxy-D-manno-octulosonic acid transferase - related | 3-Deoxy-D-manno-octulosonyl-lipid IV(A) + CMP-3-deoxy-D-manno-octulosonate -> Di[3-deoxy-D-manno-octulosonyl]-lipid IV(A) + CMP | cytosol  | - | - | -
R04567_c: bacterial transferase hexapeptide repeat-containing protein | (3R)-3-Hydroxytetradecanoyl-[acyl-carrier protein] + UDP-N-acetyl-D-glucosamine -> Acyl-carrier protein + UDP-3-O-(3-hydroxytetradecanoyl)-N-acetylglucosamine | cytosol  | - | - | -